KpSC_pan-metabolic_model_v1 (kelwyres/KpSC-pan-metabolic-model): Vitamins and Cofactor Biosynthesis
Organism: Klebsiella pneumoniae subsp. pneumoniae MGH 78578
7 reactions and 10 genes.
The model file names no subsystems; reactions are grouped by the subsystem or pathway that their identifiers have in BiGG, VMH, KEGG or MetaCyc, so a group may be only a fragment of its pathway.

- Adenosyl-cobyric acid + 1-Aminopropan-2-ol + ATP C10H12N5O13P3 -> Adenosyl cobinamide + ADP C10H12N5O10P2 + H+ + Phosphate in the cytosol. Adenosylcobinamide-phosphate synthase (EC 6.3.1.10), encoded by cibB.
- S-Adenosyl-L-methionine + Cobalt-precorrin 4 -> S-Adenosyl-L-homocysteine + Cobalt-precorrin 5 + H+ in the cytosol. Precorrin-4 C11-methyltransferase (EC 2.1.1.133), encoded by cbiF.
- S-Adenosyl-L-methionine + Cobalt-precorrin 5 + H2O -> Acetaldehyde + S-Adenosyl-L-homocysteine + Cobalt-precorrin 6 + H+ in the cytosol. Precorrin-5 C1-methyltransferase (EC 2.1.1.-), encoded by cbiG and cbiD.
- 2 S-Adenosyl-L-methionine + Cobalt-dihydro-precorrin 6 -> 2 S-Adenosyl-L-homocysteine + CO2 + Cobalt-precorrin 8 + H+ in the cytosol. Precorrin-6Y C5,15-methyltransferase (decarboxylating) (EC 2.1.1.132), encoded by (cbiE and cbiT) or (Kqq_0004_BV and Kqq_0005_BV).
- Cobalt-precorrin 8 <-> Cobyrinate in the cytosol. Precorrin-8X methylmutase (EC 5.4.99.60), encoded by cbiC.
- 2 ATP C10H12N5O13P3 + Cobyrinate + 2 L-Glutamine + H2O -> 2 ADP C10H12N5O10P2 + Cob(II)yrinate a,c diamide + 2 L-Glutamate + H+ + Diphosphate in the cytosol. Cob(II)yrinate a,c-diamide synthase (glutamine-hydrolysing), no gene assigned.
- Co2+ + Dihydrosirohydrochlorin -> Cobalt-precorrin-2 + 3 H+ in the cytosol. Sirohydrochlorin cobaltochelatase (EC 4.99.1.3), encoded by cbiK.